Glycine and Serine Metabolism in Methylococcus capsulatus str. Bath
Subsystem of Methylococcus_capsulatus_Bath-GEM_v1.0 (mishakula-group/Dechloromonas_agitata_GSM), a genome-scale metabolic model of Methylococcus capsulatus str. Bath. It holds 5 reactions and 7 genes.
The model file names no subsystems; reactions are grouped by the subsystem or pathway that their identifiers have in BiGG, VMH, KEGG or MetaCyc, so a group may be only a fragment of its pathway.

- L-alanine zwitterion + glyoxylate ⇌ glycine + pyruvate in the cytosol. Alanine glyoxylate aminotransferase  irreversible (EC 2.6.1.44), encoded by MCA_RS06920 [MCA1406] or ald [MCA0563].
- L-serine + (6S)-5,6,7,8-tetrahydrofolate ⇌ glycine + H2O + (6R)-5,10-methylenetetrahydrofolate in the cytosol. Glycine hydroxymethyltransferase, reversible (EC 2.1.2.1), encoded by glyA [MCA1660] or gcvT [MCA0350].
- 3-phospho-hydroxypyruvate + L-glutamate → 2-oxoglutarate + O-phospho-L-serine in the cytosol. Phosphoserine transaminase (EC 2.6.1.52), encoded by serC [MCA1420].
- H2O + O-phospho-L-serine → phosphate + L-serine in the cytosol. Phosphoserine phosphatase (L-serine) (EC 3.1.3.3), encoded by serB [MCA1267].
- L-serine → Ammonium + pyruvate in the cytosol. L-serine deaminase (EC 4.3.1.15, 4.3.1.17, 4.3.1.19), encoded by ilvA [MCA0354].